Cardiolipin Biosynthesis CL(22:5(4Z,7Z,10Z,13Z,16Z)/18:1(11Z)/22:5(7Z,10Z,13Z,16Z,19Z)/18:0) (SMP0095370, PW096391)

Organism: Rattus norvegicus
Category: Metabolic

Summary
Cardiolipin (CL) is an important component of the inner mitochondrial membrane where it constitutes about 20% of the total lipid composition. It is essential for the optimal function of numerous enzymes that are involved in mitochondrial energy metabolism (Wikipedia). Cardiolipin biosynthesis occurs mainly in the mitochondria, but there also exists an alternative synthesis route for CDP-diacylglycerol that takes place in the endoplasmic reticulum. This second route may supplement this pathway. All membrane-localized enzymes are coloured dark green in the image. First, dihydroxyacetone phosphate (or glycerone phosphate) from glycolysis is used by the cytosolic enzyme glycerol-3-phosphate dehydrogenase [NAD(+)] to synthesize sn-glycerol 3-phosphate. Second, the mitochondrial outer membrane enzyme glycerol-3-phosphate acyltransferase esterifies an acyl-group to the sn-1 position of sn-glycerol 3-phosphate to form 1-acyl-sn-glycerol 3-phosphate (lysophosphatidic acid or LPA). Third, the enzyme 1-acyl-sn-glycerol-3-phosphate acyltransferase converts LPA into phosphatidic acid (PA or 1,2-diacyl-sn-glycerol 3-phosphate) by esterifying an acyl-group to the sn-2 position of the glycerol backbone. PA is then transferred to the inner mitochondrial membrane to continue cardiolipin synthesis. Fourth, magnesium-dependent phosphatidate cytidylyltransferase catalyzes the conversion of PA into CDP-diacylglycerol. Fifth, CDP-diacylglycerol--glycerol-3-phosphate 3-phosphatidyltransferase synthesizes phosphatidylglycerophosphate (PGP). Sixth, phosphatidylglycerophosphatase and protein-tyrosine phosphatase dephosphorylates PGP to form phosphatidylglycerol (PG). Last, cardiolipin synthase catalyzes the synthesis of cardiolipin by transferring a phosphatidyl group from a second CDP-diacylglycerol to PG. It requires a divalent metal cation cofactor.

Proteins
Phosphatidate cytidylyltransferase (Cds2, G3V8W2); Phosphatidylglycerophosphatase and protein-tyrosine phosphatase 1 (Ptpmt1, G3V7B6); CDP-diacylglycerol--glycerol-3-phosphate 3-phosphatidyltransferase (Pgs1, D4A5W8); Cardiolipin synthase (CMP-forming) (Crls1, Q5U2V5); Glycerol-3-phosphate dehydrogenase [NAD(+)] (Gpd1l, D3ZAP9); Glycerol-3-phosphate acyltransferase 2, mitochondrial (Gpat2, D3ZI76); 1-acylglycerol-3-phosphate O-acyltransferase 1

Metabolites
CDP-DG(22:5(4Z,7Z,10Z,13Z,16Z)/18:1(11Z)); CDP-DG(22:5(7Z,10Z,13Z,16Z,19Z)/18:0); CL(22:5(4Z,7Z,10Z,13Z,16Z)/18:1(11Z)/22:5(7Z,10Z,13Z,16Z,19Z)/18:0); Coenzyme A; Cytidine monophosphate; Cytidine triphosphate; Dihydroxyacetone phosphate; Glycerol 3-phosphate; Hydrogen Ion; LPA(22:5(4Z,7Z,10Z,13Z,16Z)/0:0); NAD; NADH; Osbondoyl-CoA; PA(22:5(4Z,7Z,10Z,13Z,16Z)/18:1(11Z)); PG(22:5(4Z,7Z,10Z,13Z,16Z)/18:1(11Z)); PGP(22:5(4Z,7Z,10Z,13Z,16Z)/18:1(11Z)); Phosphate; Pyrophosphate; Water; cis-Vaccenoyl-CoA

Reactions and transport
1. NADH + Dihydroxyacetone phosphate + Hydrogen Ion => NAD + Glycerol 3-phosphate; enzyme: Glycerol-3-phosphate dehydrogenase [NAD(+)], cytoplasmic (Gpd1l)
2. Osbondoyl-CoA + Glycerol 3-phosphate => Coenzyme A + LPA(22:5(4Z,7Z,10Z,13Z,16Z)/0:0); enzyme: Glycerol-3-phosphate acyltransferase 2, mitochondrial (Gpat2)
3. LPA(22:5(4Z,7Z,10Z,13Z,16Z)/0:0) + cis-Vaccenoyl-CoA => Coenzyme A + PA(22:5(4Z,7Z,10Z,13Z,16Z)/18:1(11Z)); enzyme: 1-acylglycerol-3-phosphate O-acyltransferase 1
4. Transport: PA(22:5(4Z,7Z,10Z,13Z,16Z)/18:1(11Z)) [Mitochondrial Outer Membrane] => PA(22:5(4Z,7Z,10Z,13Z,16Z)/18:1(11Z)) [Mitochondrial Inner Membrane]
5. Cytidine triphosphate + PA(22:5(4Z,7Z,10Z,13Z,16Z)/18:1(11Z)) => CDP-DG(22:5(4Z,7Z,10Z,13Z,16Z)/18:1(11Z)) + Pyrophosphate; enzyme: Phosphatidate cytidylyltransferase (Cds2); EC 2.7.7.41
6. CDP-DG(22:5(4Z,7Z,10Z,13Z,16Z)/18:1(11Z)) + Glycerol 3-phosphate => Cytidine monophosphate + PGP(22:5(4Z,7Z,10Z,13Z,16Z)/18:1(11Z)); enzyme: CDP-diacylglycerol--glycerol-3-phosphate 3-phosphatidyltransferase (Pgs1); EC 2.7.8.5
7. Water + PGP(22:5(4Z,7Z,10Z,13Z,16Z)/18:1(11Z)) => PG(22:5(4Z,7Z,10Z,13Z,16Z)/18:1(11Z)) + Phosphate; enzyme: Phosphatidylglycerophosphatase and protein-tyrosine phosphatase 1 (Ptpmt1)
8. CDP-DG(22:5(7Z,10Z,13Z,16Z,19Z)/18:0) + PG(22:5(4Z,7Z,10Z,13Z,16Z)/18:1(11Z)) => Cytidine monophosphate + CL(22:5(4Z,7Z,10Z,13Z,16Z)/18:1(11Z)/22:5(7Z,10Z,13Z,16Z,19Z)/18:0); enzyme: Cardiolipin synthase (CMP-forming) (Crls1)

Linked pathways
Glycolysis via Dihydroxyacetone phosphate